Nicotinate and nicotinamide metabolism in Firmicutes bacterium CAG:94
Subsystem of 1262989.0 (lanl/friendlyNets), a genome-scale metabolic model of Firmicutes bacterium CAG:94. It holds 12 reactions and 8 genes.
The model file names no subsystems; reactions are grouped by the subsystem or pathway that their identifiers have in BiGG, VMH, KEGG or MetaCyc, so a group may be only a fragment of its pathway.

1. Nicotinamide ribonucleotide phosphohydrolase (rxn01670_c0), EC 3.1.3.5
   Nicotinamide ribonucleotide + H2O -> N-Ribosylnicotinamide + Phosphate  (cytosol)
   Genes: CDD30575.1

2. N-Ribosylnicotinamide:orthophosphate ribosyltransferase (rxn01646_c0), EC 2.4.2.1
   Phosphate + N-Ribosylnicotinamide <-> H+ + Nicotinamide + Ribose 1-phosphate  (cytosol)
   Genes: CDD31529.1

3. Nicotinamide amidohydrolase (rxn00938_c0), EC 3.5.1.19, 3.5.1.4
   Nicotinamide + H2O -> Niacin + NH3  (cytosol)
   Genes: CDD28991.1

4. nicotinic acid mononucleotide pyrophosphorylase (rxn08981_c0), EC 2.4.2.11, 6.3.4.21
   H2O + ATP + PRPP + Niacin -> ADP + Phosphate + PPi + H+ + Nicotinate ribonucleotide  (cytosol)
   Genes: CDD31203.1

5. Nicotinate D-ribonucleotide phosphohydrolase (rxn02400_c0), EC 3.1.3.5
   Nicotinate ribonucleotide + H2O -> Nicotinate D-ribonucleoside + Phosphate  (cytosol)
   Genes: CDD30575.1

6. Nicotinate D-ribonucleoside:orthophosphate ribosyltransferase (rxn01647_c0), EC 2.4.2.1
   Phosphate + Nicotinate D-ribonucleoside <-> H+ + Niacin + Ribose 1-phosphate  (cytosol)
   Genes: CDD31529.1

7. Nicotinate D-ribonucleotide:diphosphate phosphoribosyltransferase (rxn01265_c0), EC 2.4.2.11
   PPi + Nicotinate ribonucleotide <-> PRPP + Niacin  (cytosol)
   Genes: CDD31203.1

8. Nicotinamide-D-ribonucleotide amidohydrolase (rxn01669_c0), EC 3.5.1.42
   H2O + Nicotinamide ribonucleotide <-> NH3 + Nicotinate ribonucleotide  (cytosol)
   Genes: CDD30986.1

9. ATP:nicotinamide-nucleotide adenylyltransferase (rxn02155_c0), EC 2.7.7.1, 2.7.7.18
   ATP + Nicotinate ribonucleotide <-> Deamido-NAD + PPi  (cytosol)
   Genes: CDD31758.1

10. deamido-NAD+:ammonia ligase (AMP-forming) (rxn00138_c0), EC 6.3.1.5, 6.3.5.1
   ATP + NH3 + Deamido-NAD -> NAD + PPi + AMP + 2 H+  (cytosol)
   Genes: CDD30981.1

11. ATP:nicotinamide-nucleotide adenylyltransferase (rxn00105_c0), EC 2.7.7.1, 2.7.7.18
   ATP + Nicotinamide ribonucleotide -> NAD + PPi  (cytosol)
   Genes: CDD31758.1

12. ATP:NAD+ 2'-phosphotransferase (rxn00077_c0), EC 2.7.1.23
   ATP + NAD -> NADP + ADP + H+  (cytosol)
   Genes: CDD31113.1

Genes: CDD30575.1, CDD30986.1, CDD28991.1, CDD31758.1, CDD31529.1, CDD31203.1, CDD31113.1, CDD30981.1